A KEGG organism pathway
Organism: Pseudomonas fluorescens UK4 (Prokaryotes > Bacteria > other Gammaproteobacteria > Pseudomonas)
Derived from the reference map by orthology, which does not show that the pathway is active here.

## Reactions
- 1D-myo-Inositol 3-phosphate => myo-Inositol. 1D-myo-Inositol 3-phosphate + H2O <=> myo-Inositol + Orthophosphate (R01187, EC 3.1.3.25). Catalysed by myo-inositol-1(or 4)-monophosphatase: HZ99_23515.
- Inositol 1-phosphate => myo-Inositol. Inositol 1-phosphate + H2O <=> myo-Inositol + Orthophosphate (R01185, EC 3.1.3.25). Catalysed by myo-inositol-1(or 4)-monophosphatase: HZ99_23515.
- myo-Inositol <=> 2,4,6/3,5-Pentahydroxycyclohexanone. myo-Inositol + NAD+ <=> 2,4,6/3,5-Pentahydroxycyclohexanone + NADH + H+ (R01183, EC 1.1.1.18). Catalysed by myo-inositol 2-dehydrogenase / D-chiro-inositol 1-dehydrogenase: HZ99_00430.
- 2,4,6/3,5-Pentahydroxycyclohexanone <=> 3D-3,5/4-Trihydroxycyclohexane-1,2-dione. 2,4,6/3,5-Pentahydroxycyclohexanone <=> 3D-3,5/4-Trihydroxycyclohexane-1,2-dione + H2O (R02782, EC 4.2.1.44). Catalysed by inosose dehydratase: HZ99_00415.
- 3D-3,5/4-Trihydroxycyclohexane-1,2-dione => 5-Deoxy-D-glucuronate. 3D-3,5/4-Trihydroxycyclohexane-1,2-dione + H2O <=> 5-Deoxy-D-glucuronate (R08603, EC 3.7.1.22). Catalysed by 3D-(3,5/4)-trihydroxycyclohexane-1,2-dione acylhydrolase (decyclizing): HZ99_00425.
- 5-Deoxy-D-glucuronate <=> 2-Deoxy-5-keto-D-gluconic acid (R08503, EC 5.3.1.30). Catalysed by 5-deoxy-glucuronate isomerase: HZ99_00420.
- 2-Deoxy-5-keto-D-gluconic acid => 2-Deoxy-5-keto-D-gluconic acid 6-phosphate. 2-Deoxy-5-keto-D-gluconic acid + ATP <=> 2-Deoxy-5-keto-D-gluconic acid 6-phosphate + ADP (R05661, EC 2.7.1.92). Catalysed by 5-dehydro-2-deoxygluconokinase: HZ99_00410.
- 3-Oxopropanoate => Acetyl-CoA. 3-Oxopropanoate + CoA + NAD+ <=> Acetyl-CoA + CO2 + NADH + H+ (R00705, EC 1.2.1.18, 1.2.1.27). Catalysed by malonate-semialdehyde dehydrogenase (acetylating) / methylmalonate-semialdehyde dehydrogenase: HZ99_21400, HZ99_21465.
- 3-Oxopropanoate => Acetyl-CoA. 3-Oxopropanoate + CoA + NADP+ <=> Acetyl-CoA + CO2 + NADPH + H+ (R00706, EC 1.2.1.18). Catalysed by malonate-semialdehyde dehydrogenase (acetylating) / methylmalonate-semialdehyde dehydrogenase: HZ99_21400, HZ99_21465.
- Glycerone phosphate => D-Glyceraldehyde 3-phosphate. D-Glyceraldehyde 3-phosphate <=> Glycerone phosphate (R01015, EC 5.3.1.1). Catalysed by triosephosphate isomerase (TIM): HZ99_22225.
- myo-Inositol 4-phosphate => myo-Inositol. myo-Inositol 4-phosphate + H2O <=> myo-Inositol + Orthophosphate (R01186, EC 3.1.3.25). Catalysed by myo-inositol-1(or 4)-monophosphatase: HZ99_23515.
- 1D-chiro-Inositol <=> 1-Keto-D-chiro-inositol. 1D-chiro-Inositol + NAD+ <=> 1-Keto-D-chiro-inositol + NADH + H+ (R09951, EC 1.1.1.369). Catalysed by myo-inositol 2-dehydrogenase / D-chiro-inositol 1-dehydrogenase: HZ99_00430.

Name of this pathway: Inositol phosphate metabolism - Pseudomonas fluorescens UK4
KEGG pathway pfn00562
Class: Metabolism > Carbohydrate metabolism
